One subsystem of m1GEM (ssbio/Alveolar-Macrophage), a genome-scale metabolic model of Homo sapiens: 33 reactions and 9 genes.

1. MAR03326, EC 1.3.3.6
   FAD + hexacosenoyl-CoA -> FADH2 + trans,cis-2,17-hexacosadienoyl-CoA  (peroxisome)
   Genes: ACOX3 or ACOX1

2. MAR03327, EC 4.2.1.17
   H2O + trans,cis-2,17-hexacosadienoyl-CoA -> 3(S)-hydroxy-hexacosenoyl-CoA  (peroxisome)
   Genes: HADHA and EHHADH and ECI1 and ECI2

3. MAR03328, EC 1.1.1.35, 1.1.1.211
   3(S)-hydroxy-hexacosenoyl-CoA + NAD+ -> 3-oxo-hexacosenoyl-CoA + H+ + NADH  (peroxisome)
   Genes: ACAA1 and EHHADH and HSD17B4

4. MAR03329, EC 2.3.1.16
   3-oxo-hexacosenoyl-CoA + CoA -> (15Z)-tetracosenoyl-CoA + acetyl-CoA  (peroxisome)
   Genes: ACAA1 and MYO5B

5. MAR03330, EC 1.3.3.6
   (15Z)-tetracosenoyl-CoA + FAD -> FADH2 + trans,cis-2,15-tetracosadienoyl-CoA  (peroxisome)
   Genes: ACOX3 or ACOX1

6. MAR03331, EC 4.2.1.17
   H2O + trans,cis-2,15-tetracosadienoyl-CoA -> 3(S)-hydroxy-cis-15-tetracosaenoyl-CoA  (peroxisome)
   Genes: HADHA and EHHADH and ECI1 and ECI2

7. MAR03332, EC 1.1.1.35, 1.1.1.211
   3(S)-hydroxy-cis-15-tetracosaenoyl-CoA + NAD+ -> 3-oxo-cis-15-tetracosaenoyl-CoA + H+ + NADH  (peroxisome)
   Genes: ACAA1 and EHHADH and HSD17B4

8. MAR03333, EC 2.3.1.16
   3-oxo-cis-15-tetracosaenoyl-CoA + CoA -> (13Z)-docosenoyl-CoA + acetyl-CoA  (peroxisome)
   Genes: ACAA1 and MYO5B

9. MAR03334, EC 1.3.3.6
   (13Z)-docosenoyl-CoA + FAD -> FADH2 + trans,cis-2,13-docosadienoyl-CoA  (peroxisome)
   Genes: ACOX3 or ACOX1

10. MAR03335, EC 4.2.1.17
   H2O + trans,cis-2,13-docosadienoyl-CoA -> 3(S)-hydroxy-13-cis-docosenoyl-CoA  (peroxisome)
   Genes: HADHA and EHHADH and ECI1 and ECI2

11. MAR03336, EC 1.1.1.35, 1.1.1.211
   3(S)-hydroxy-13-cis-docosenoyl-CoA + NAD+ -> 3-oxo-13cis-docosenoyl-CoA + H+ + NADH  (peroxisome)
   Genes: ACAA1 and EHHADH and HSD17B4

12. MAR03337, EC 2.3.1.16
   3-oxo-13cis-docosenoyl-CoA + CoA -> (11Z)-eicosenoyl-CoA + acetyl-CoA  (peroxisome)
   Genes: ACAA1 and MYO5B

13. MAR03338, EC 1.3.3.6
   (11Z)-eicosenoyl-CoA + FAD -> FADH2 + trans,cis-2,11-eicosadienoyl-CoA  (peroxisome)
   Genes: ACOX3 or ACOX1

14. MAR03339, EC 4.2.1.17
   H2O + trans,cis-2,11-eicosadienoyl-CoA -> 3(S)-hydroxy-11-cis-eicosenoyl-CoA  (peroxisome)
   Genes: HADHA and EHHADH and ECI1 and ECI2

15. MAR03340, EC 1.1.1.35, 1.1.1.211
   3(S)-hydroxy-11-cis-eicosenoyl-CoA + NAD+ -> 3-oxo-11-cis-eicosenoyl-CoA + H+ + NADH  (peroxisome)
   Genes: ACAA1 and EHHADH and HSD17B4

16. MAR03342, EC 1.3.3.6
   FAD + oleoyl-CoA -> FADH2 + trans,cis-octadeca-2,9-dienoyl-CoA  (peroxisome)
   Genes: ACOX3 or ACOX1

17. MAR03343, EC 4.2.1.17
   H2O + trans,cis-octadeca-2,9-dienoyl-CoA -> (S)-3-hydroxyoleyleoyl-CoA  (peroxisome)
   Genes: HADHA and EHHADH and ECI1 and ECI2

18. MAR03344, EC 1.1.1.35, 1.1.1.211
   (S)-3-hydroxyoleyleoyl-CoA + NAD+ -> 3-oxooleoyl-CoA + H+ + NADH  (peroxisome)
   Genes: ACAA1 and EHHADH and HSD17B4

19. MAR03346, EC 1.3.3.6
   7-hexadecenoyl-CoA + FAD -> FADH2 + trans,cis-hexadeca-2,7-dienoyl-CoA  (peroxisome)
   Genes: ACOX3 or ACOX1
   Evidence: PMID 1047780, 8973539, 11135616

20. MAR03347, EC 4.2.1.17
   H2O + trans,cis-hexadeca-2,7-dienoyl-CoA -> (S)-3-hydroxy-7-hexadecenoyl-CoA  (peroxisome)
   Genes: HADHA and EHHADH and ECI1 and ECI2
   Evidence: PMID 9920399, 10407780, 9568246, 7923814

21. MAR03348, EC 1.1.1.35, 1.1.1.211
   (S)-3-hydroxy-7-hexadecenoyl-CoA + NAD+ -> 3-oxo-7-hexadecenoyl-CoA + H+ + NADH  (peroxisome)
   Genes: ACAA1 and EHHADH and HSD17B4
   Evidence: PMID 7923814, 8319713, 11427448, 9920399

22. MAR03350, EC 1.3.3.6
   5-tetradecenoyl-CoA + FAD -> FADH2 + trans,cis-myristo-2,5-dienoyl-CoA  (peroxisome)
   Genes: ACOX3 or ACOX1
   Evidence: PMID 1047780, 8973539, 11135616

23. MAR03351, EC 4.2.1.17
   H2O + trans,cis-myristo-2,5-dienoyl-CoA -> cis-(3S)-hydroxytetradec-5-enoyl-CoA  (peroxisome)
   Genes: HADHA and EHHADH and ECI1 and ECI2
   Evidence: PMID 9568246, 7923814, 9920399, 10407780

24. MAR03352, EC 1.1.1.35, 1.1.1.211
   cis-(3S)-hydroxytetradec-5-enoyl-CoA + NAD+ -> 3-oxomyrist-5-enoyl-CoA + H+ + NADH  (peroxisome)
   Genes: ACAA1 and EHHADH and HSD17B4
   Evidence: PMID 8319713, 11427448, 9920399, 7923814

25. 3-cis-Dodecenoyl-CoA delta3-cis-delta2-trans-isomerase, EC 5.3.3.8
   (2E)-dodecenoyl-CoA <-> (3Z)-dodecenoyl-CoA  (peroxisome)
   Genes: HADHA and EHHADH and ECI1 and ECI2
   Evidence: PMID 8486162

26. MAR03375, EC 5.3.3.8
   (2E)-dodecenoyl-CoA <-> (5Z)-dodecenoyl-CoA  (peroxisome)
   Genes: HADHA and EHHADH and ECI1 and ECI2

27. MAR03276, EC 1.3.99.3, 1.3.3.6
   FAD + palmitoleoyl-CoA <-> FADH2 + trans,cis-hexadeca-2,9-dienoyl-CoA  (peroxisome)
   Genes: ACOX3 or ACOX1
   Evidence: PMID 1047780, 11135616, 8973539

28. MAR03365, EC 4.2.1.17
   H2O + trans,cis-hexadeca-2,9-dienoyl-CoA -> (S)-3-hydroxypalmitoleoyl-CoA  (peroxisome)
   Genes: HADHA and EHHADH and ECI1 and ECI2
   Evidence: PMID 9920399, 10407780, 9568246, 7923814

29. MAR03367, EC 1.1.1.35, 1.1.1.211
   (S)-3-hydroxypalmitoleoyl-CoA + NAD+ -> 3-oxopalmitoleoyl-CoA + H+ + NADH  (peroxisome)
   Genes: ACAA1 and EHHADH and HSD17B4
   Evidence: PMID 7923814, 8319713, 11427448, 9920399

30. MAR03368, EC 2.3.1.16
   3-oxopalmitoleoyl-CoA + CoA -> (7Z)-tetradecenoyl-CoA + acetyl-CoA  (peroxisome)
   Genes: ACAA1 and MYO5B
   Evidence: PMID 7923814, 9920399, 9568246

31. MAR03289, EC 1.3.99.3, 1.3.3.6
   (7Z)-tetradecenoyl-CoA + FAD <-> FADH2 + trans,cis-myristo-2,7-dienoyl-CoA  (peroxisome)
   Genes: ACOX3 or ACOX1
   Evidence: PMID 1047780, 11135616, 8973539

32. MAR03370, EC 4.2.1.17
   H2O + trans,cis-myristo-2,7-dienoyl-CoA -> cis-(3S)-hydroxytetradec-7-enoyl-CoA  (peroxisome)
   Genes: HADHA and EHHADH and ECI1 and ECI2
   Evidence: PMID 9568246, 7923814, 9920399, 10407780

33. MAR03372, EC 1.1.1.35, 1.1.1.211
   cis-(3S)-hydroxytetradec-7-enoyl-CoA + NAD+ -> 3-oxomyrist-7-enoyl-CoA + H+ + NADH  (peroxisome)
   Genes: ACAA1 and EHHADH and HSD17B4
   Evidence: PMID 8319713, 11427448, 9920399, 7923814

Genes: ACOX3, ACOX1, HADHA, EHHADH, ECI1, ECI2, ACAA1, HSD17B4, MYO5B

Subsystem: Beta oxidation of unsaturated fatty acids (n-9) (peroxisomal)